output_orthofinder_from_HS (PaulineGHG/aucomana): heme b biosynthesis V (aerobic)
Organism: an organism or community that the file does not name
3 reactions and 3 genes.

reaction | equation | compartment | EC | gene rule | PMID
ferrochelatase | protoheme + 2 H+ <=> protoporphyrin IX + Fe2+ | cytosol | - | SF0420 | -
uroporphyrinogen decarboxylase | uroporphyrinogen-III + 4 H+ => coproporphyrinogen III + 4 CO2 | cytosol | - | SF4069 | -
coproporphyrinogen III oxidase, aerobic | coproporphyrinogen III + 2 H+ + dioxygen => protoporphyrinogen IX + 2 CO2 + 2 H2O | cytosol | - | SF2489 | -

Genes: SF0420, SF2489, SF4069